Transport, extracellular in Acidaminococcus fermentans DSM 20731 (part 2 of 5)
Subsystem of Acidaminococcus fermentans DSM 20731 (complicatedZ/CGP), a genome-scale metabolic model of Acidaminococcus fermentans DSM 20731. It holds 812 reactions and 95 genes.
The model file names no subsystems; reactions are grouped by the subsystem or pathway that their identifiers have in BiGG, VMH, KEGG or MetaCyc, so a group may be only a fragment of its pathway.

185. beta-glucuronidase reaction product export N-(4-Hydroxyphenyl)Propanamide (AM5)
   N-(4-Hydroxyphenyl)Propanamide (AM5) [cytosol] => N-(4-Hydroxyphenyl)Propanamide (AM5) [extracellular space]

186. transport of D-Glucuronate Desmethylnoralfentanil Glucuronide (AM6 Glucuronide)
   Desmethylnoralfentanil Glucuronide (AM6 Glucuronide) [extracellular space] => Desmethylnoralfentanil Glucuronide (AM6 Glucuronide) [cytosol]
   Genes: 1091045.3.923_58.peg

187. beta-glucuronidase reaction product export Desmethylnoralfentanil (AM6)
   Desmethylnoralfentanil (AM6) [cytosol] => Desmethylnoralfentanil (AM6) [extracellular space]

188. transport of D-Glucuronate Carboxylamiodarone Glucuronide (M19)
   Carboxylamiodarone Glucuronide (M19) [extracellular space] => Carboxylamiodarone Glucuronide (M19) [cytosol]
   Genes: 1091045.3.923_58.peg

189. beta-glucuronidase reaction product export Carboxylamiodarone (M12)
   Carboxylamiodarone (M12) [cytosol] => Carboxylamiodarone (M12) [extracellular space]

190. transport of D-Glucuronate Amiodarone Glucuronide (M16)
   Amiodarone Glucuronide (M16) [extracellular space] => Amiodarone Glucuronide (M16) [cytosol]
   Genes: 1091045.3.923_58.peg

191. beta-glucuronidase reaction product export Amiodarone
   Amiodarone [cytosol] => Amiodarone [extracellular space]

192. transport of D-Glucuronate Amantadine M6 Glucuronide
   Amantadine M6 Glucuronide [extracellular space] => Amantadine M6 Glucuronide [cytosol]
   Genes: 1091045.3.923_58.peg

193. beta-glucuronidase reaction product export Oxidation Product Of M3 M6
   Oxidation Product Of M3 M6 [cytosol] => Oxidation Product Of M3 M6 [extracellular space]

194. transport of D-Glucuronate 4-Aminobenzoylglycine Glucuronide
   4-Aminobenzoylglycine Glucuronide [extracellular space] => 4-Aminobenzoylglycine Glucuronide [cytosol]
   Genes: 1091045.3.923_58.peg

195. beta-glucuronidase reaction product export 4-Aminobenzoylglycine
   4-Aminobenzoylglycine [cytosol] => 4-Aminobenzoylglycine [extracellular space]

196. beta-glucuronidase reaction product export atorvastatin-acid
   atorvastatin-acid [cytosol] => atorvastatin-acid [extracellular space]

197. transport of D-Glucuronate atorvastatin-acyl-glucuronide / G2
   atorvastatin-acyl-glucuronide / G2 [extracellular space] => atorvastatin-acyl-glucuronide / G2 [cytosol]
   Genes: 1091045.3.923_58.peg

198. transport of D-Glucuronate atorvastatin-ether-glucuronide -G1
   atorvastatin-ether-glucuronide -G1 [extracellular space] => atorvastatin-ether-glucuronide -G1 [cytosol]
   Genes: 1091045.3.923_58.peg

199. transport of D-Glucuronate atorvastatin-lactone-ether-glucuronide / G3
   atorvastatin-lactone-ether-glucuronide / G3 [extracellular space] => atorvastatin-lactone-ether-glucuronide / G3 [cytosol]
   Genes: 1091045.3.923_58.peg

200. beta-glucuronidase reaction product export atorvastatin-lactone
   atorvastatin-lactone [cytosol] => atorvastatin-lactone [extracellular space]

201. transport of D-Glucuronate Bis-(P-Hydroxy-Phenyl)-Pyridyl-2-Methane Glucuronide
   Bis-(P-Hydroxy-Phenyl)-Pyridyl-2-Methane Glucuronide [extracellular space] => Bis-(P-Hydroxy-Phenyl)-Pyridyl-2-Methane Glucuronide [cytosol]
   Genes: 1091045.3.923_58.peg

202. beta-glucuronidase reaction product export (Bis-(P-Hydroxyphenyl)-Pyridyl-2-Methane
   (Bis-(P-Hydroxyphenyl)-Pyridyl-2-Methane [cytosol] => (Bis-(P-Hydroxyphenyl)-Pyridyl-2-Methane [extracellular space]

203. beta-glucuronidase reaction product export BILR 355
   BILR 355 [cytosol] => BILR 355 [extracellular space]

204. transport of D-Glucuronate BILR M10
   BILR M10 [extracellular space] => BILR M10 [cytosol]
   Genes: 1091045.3.923_58.peg

205. transport of D-Glucuronate BILR M12
   BILR M12 [extracellular space] => BILR M12 [cytosol]
   Genes: 1091045.3.923_58.peg

206. beta-glucuronidase reaction product export BILR M14
   BILR M14 [cytosol] => BILR M14 [extracellular space]

207. transport of D-Glucuronate BILR M15
   BILR M15 [extracellular space] => BILR M15 [cytosol]
   Genes: 1091045.3.923_58.peg

208. transport of D-Glucuronate BILR M16
   BILR M16 [extracellular space] => BILR M16 [cytosol]
   Genes: 1091045.3.923_58.peg

209. beta-glucuronidase reaction product export BILR M7
   BILR M7 [cytosol] => BILR M7 [extracellular space]

210. transport of D-Glucuronate Bosentan Glucuronide
   Bosentan Glucuronide [extracellular space] => Bosentan Glucuronide [cytosol]
   Genes: 1091045.3.923_58.peg

211. beta-glucuronidase reaction product export Bosentan
   Bosentan [cytosol] => Bosentan [extracellular space]

212. transport of D-Glucuronate Benzoic acid glucuronide
   Benzoic Acid Glucuronide [extracellular space] => Benzoic Acid Glucuronide [cytosol]
   Genes: 1091045.3.923_58.peg

213. Transport of D-Glucuronate (in),S-carboxy ibuprofen glucuronide
   S-carboxy ibuprofen glucuronide [extracellular space] => S-carboxy ibuprofen glucuronide [cytosol]
   Genes: 1091045.3.923_58.peg

214. beta-glucuronidase reaction product export,S-carboxy ibuprofen
   S-carboxy ibuprofen [cytosol] => S-carboxy ibuprofen [extracellular space]

215. transport of D-Glucuronate Carbamazepine Glucuronide
   Carbamazepine Glucuronide [extracellular space] => Carbamazepine Glucuronide [cytosol]
   Genes: 1091045.3.923_58.peg

216. beta-glucuronidase reaction product export Carbamazepine
   Carbamazepine [cytosol] => Carbamazepine [extracellular space]

217. transport of D-Glucuronate CD6168 Glucuronide
   CD6168 Glucuronide [extracellular space] => CD6168 Glucuronide [cytosol]
   Genes: 1091045.3.923_58.peg

218. beta-glucuronidase reaction product export CD6168
   CD6168 [cytosol] => CD6168 [extracellular space]

219. transport of D-Glucuronate Chloramphenicol 3-Glucuronide
   Chloramphenicol 3-Glucuronide [extracellular space] => Chloramphenicol 3-Glucuronide [cytosol]
   Genes: 1091045.3.923_58.peg

220. beta-glucuronidase reaction product export Chloramphenicol
   Chloramphenicol [cytosol] => Chloramphenicol [extracellular space]

221. transport of D-Glucuronate Carboxycelecoxib Glucuronide
   Carboxycelecoxib Glucuronide [extracellular space] => Carboxycelecoxib Glucuronide [cytosol]
   Genes: 1091045.3.923_58.peg

222. beta-glucuronidase reaction product export Carboxycelecoxib
   Carboxycelecoxib [cytosol] => Carboxycelecoxib [extracellular space]

223. transport of D-Glucuronate Celecoxib Glucuronide
   Celecoxib Glucuronide [extracellular space] => Celecoxib Glucuronide [cytosol]
   Genes: 1091045.3.923_58.peg

224. beta-glucuronidase reaction product export Celecoxib
   Celecoxib [cytosol] => Celecoxib [extracellular space]

225. beta-glucuronidase reaction product export Clopidogrel Carboxylic Acid
   Clopidogrel Carboxylic Acid [cytosol] => Clopidogrel Carboxylic Acid [extracellular space]

226. transport of D-Glucuronate Clopidogrel Acyl-Beta-D-Glucuronide
   Clopidogrel Acyl-Beta-D-Glucuronide [extracellular space] => Clopidogrel Acyl-Beta-D-Glucuronide [cytosol]
   Genes: 1091045.3.923_58.peg

227. beta-glucuronidase reaction product export cerivastatin-M1
   cerivastatin-M1 [cytosol] => cerivastatin-M1 [extracellular space]

228. beta-glucuronidase reaction product export cerivastatin-M23
   cerivastatin-M23 [cytosol] => cerivastatin-M23 [extracellular space]

229. transport of D-Glucuronate cerivastatin-M1-glucuronide
   cerivastatin-M1-glucuronide [extracellular space] => cerivastatin-M1-glucuronide [cytosol]
   Genes: 1091045.3.923_58.peg

230. transport of D-Glucuronate cerivastatin-M23-glucuronide
   cerivastatin-M23-glucuronide [extracellular space] => cerivastatin-M23-glucuronide [cytosol]
   Genes: 1091045.3.923_58.peg

231. transport of D-Glucuronate Deaminated Amiodarone Glucuronide (M14)
   Deaminated Amiodarone Glucuronide (M14) [extracellular space] => Deaminated Amiodarone Glucuronide (M14) [cytosol]
   Genes: 1091045.3.923_58.peg

232. beta-glucuronidase reaction product export Deaminated Amiodarone (M5)
   Deaminated Amiodarone (M5) [cytosol] => Deaminated Amiodarone (M5) [extracellular space]

233. transport of D-Glucuronate Diclofenac Acyl Glucuronide
   Diclofenac Acyl Glucuronide [extracellular space] => Diclofenac Acyl Glucuronide [cytosol]
   Genes: 1091045.3.923_58.peg

234. beta-glucuronidase reaction product export Diclofenac
   Diclofenac [cytosol] => Diclofenac [extracellular space]

235. transport of D-Glucuronate Di-N-Desethylamiodarone Glucuronide Conjugate (DDEA_Glc)
   Di-N-Desethylamiodarone Glucuronide Conjugate (DDEA_Glc) [extracellular space] => Di-N-Desethylamiodarone Glucuronide Conjugate (DDEA_Glc) [cytosol]
   Genes: 1091045.3.923_58.peg

236. beta-glucuronidase reaction product export Di-N-Desethylamiodarone (DDEA)
   Di-N-Desethylamiodarone (DDEA) [cytosol] => Di-N-Desethylamiodarone (DDEA) [extracellular space]

237. transport of D-Glucuronate Desmethylastemozole Glucuronide
   Desmethylastemozole Glucuronide [extracellular space] => Desmethylastemozole Glucuronide [cytosol]
   Genes: 1091045.3.923_58.peg

238. beta-glucuronidase reaction product export Desmethylastemizole
   Desmethylastemizole [cytosol] => Desmethylastemizole [extracellular space]

239. transport of D-Glucuronate Digoxin 16-Glucuronide
   Digoxin 16-Glucuronide [extracellular space] => Digoxin 16-Glucuronide [cytosol]
   Genes: 1091045.3.923_58.peg

240. beta-glucuronidase reaction product export Digoxin
   Digoxin [cytosol] => Digoxin [extracellular space]

241. transport of D-Glucuronate Deleobuvir Glucuronide
   Deleobuvir Glucuronide [extracellular space] => Deleobuvir Glucuronide [cytosol]
   Genes: 1091045.3.923_58.peg

242. beta-glucuronidase reaction product export Deleobuvir
   Deleobuvir [cytosol] => Deleobuvir [extracellular space]

243. beta-glucuronidase reaction product export 5-O-Desmethyl Donepezil
   5-O-Desmethyl Donepezil [cytosol] => 5-O-Desmethyl Donepezil [extracellular space]

244. beta-glucuronidase reaction product export 6-O-Desmethyldonepezil
   6-O-Desmethyldonepezil [cytosol] => 6-O-Desmethyldonepezil [extracellular space]

245. transport of D-Glucuronate Donepezil Metabolite M11
   Donepezil Metabolite M11 [extracellular space] => Donepezil Metabolite M11 [cytosol]
   Genes: 1091045.3.923_58.peg

246. transport of D-Glucuronate Donepezil Metabolite M12
   Donepezil Metabolite M12 [extracellular space] => Donepezil Metabolite M12 [cytosol]
   Genes: 1091045.3.923_58.peg

247. transport of D-Glucuronate Donepezil Metabolite M13
   Donepezil Metabolite M13 [extracellular space] => Donepezil Metabolite M13 [cytosol]
   Genes: 1091045.3.923_58.peg

248. transport of D-Glucuronate Donepezil Metabolite M14
   Donepezil Metabolite M14 [extracellular space] => Donepezil Metabolite M14 [cytosol]
   Genes: 1091045.3.923_58.peg

249. beta-glucuronidase reaction product export Donepezil Metabolite M9
   Donepezil Metabolite M9 [cytosol] => Donepezil Metabolite M9 [extracellular space]

250. transport of D-Glucuronate Etravarine Dihydroxylated Glucuronide
   Etravarine Dihydroxylated Glucuronide [extracellular space] => Etravarine Dihydroxylated Glucuronide [cytosol]
   Genes: 1091045.3.923_58.peg

251. beta-glucuronidase reaction product export Etravarine Dihydroxylated (M4  M5  M6)
   Etravarine Dihydroxylated (M4, M5, M6) [cytosol] => Etravarine Dihydroxylated (M4, M5, M6) [extracellular space]

252. transport of D-Glucuronate Dihydroxyvoriconazole Glucuronide
   Dihydroxyvoriconazole Glucuronide [extracellular space] => Dihydroxyvoriconazole Glucuronide [cytosol]
   Genes: 1091045.3.923_58.peg

253. beta-glucuronidase reaction product export Dihydroxyvoriconazole
   Dihydroxyvoriconazole [cytosol] => Dihydroxyvoriconazole [extracellular space]

254. transport of D-Glucuronate Dextrorphan O-Glucuronide
   Dextrorphan O-Glucuronide [extracellular space] => Dextrorphan O-Glucuronide [cytosol]
   Genes: 1091045.3.923_58.peg

255. beta-glucuronidase reaction product export Dextrorphan
   Dextrorphan [cytosol] => Dextrorphan [extracellular space]

256. transport of D-Glucuronate Efavirenz Glucuronide
   Efavirenz Glucuronide [extracellular space] => Efavirenz Glucuronide [cytosol]
   Genes: 1091045.3.923_58.peg

257. beta-glucuronidase reaction product export Efavirenz
   Efavirenz [cytosol] => Efavirenz [extracellular space]

258. transport of D-Glucuronate Eltrombopag Glucuronide (M2)
   Eltrombopag Glucuronide (M2) [extracellular space] => Eltrombopag Glucuronide (M2) [cytosol]
   Genes: 1091045.3.923_58.peg

259. transport of D-Glucuronate Eltrombopag M3 (Glucuronide Conjugate)
   Eltrombopag M3 (Glucuronide Conjugate) [extracellular space] => Eltrombopag M3 (Glucuronide Conjugate) [cytosol]
   Genes: 1091045.3.923_58.peg

260. transport of D-Glucuronate Eltrombopag M4 (Glucuronide Conjugate)
   Eltrombopag M4 (Glucuronide Conjugate) [extracellular space] => Eltrombopag M4 (Glucuronide Conjugate) [cytosol]
   Genes: 1091045.3.923_58.peg

261. beta-glucuronidase reaction product export Eltrombopag
   Eltrombopag [cytosol] => Eltrombopag [extracellular space]

262. beta-glucuronidase reaction product export estradiol
   Estradiol c [cytosol] => Estradiol c [extracellular space]

263. Transport of estradiol-17-glucuronide
   17beta-estradiol 3-glucosiduronic acid [extracellular space] => 17beta-estradiol 3-glucosiduronic acid [cytosol]
   Genes: 1091045.3.923_58.peg

264. beta-glucuronidase reaction product export estriol
   Estriol c [cytosol] => Estriol c [extracellular space]

265. beta-glucuronidase reaction product export estrone
   Estrone cytosol [cytosol] => Estrone cytosol [extracellular space]

266. Transport of Estrone-3-glucuronide
   estrone 3-glucosiduronic acid [extracellular space] => estrone 3-glucosiduronic acid [cytosol]
   Genes: 1091045.3.923_58.peg

267. transport of D-Glucuronate Ezetimibe Glucuronide
   Ezetimibe Glucuronide [extracellular space] => Ezetimibe Glucuronide [cytosol]
   Genes: 1091045.3.923_58.peg

268. beta-glucuronidase reaction product export Ezetimibe
   Ezetimibe [cytosol] => Ezetimibe [extracellular space]

269. transport of D-Glucuronate fluvstatin-glucuronide
   fluvstatin-glucuronide [extracellular space] => fluvstatin-glucuronide [cytosol]
   Genes: 1091045.3.923_58.peg

270. transport of D-Glucuronate des-isopropyl-dihydro-fluvastatin-tetranor-glucuronide
   des-isopropyl-dihydro-fluvastatin-tetranor-glucuronide [extracellular space] => des-isopropyl-dihydro-fluvastatin-tetranor-glucuronide [cytosol]
   Genes: 1091045.3.923_58.peg

271. beta-glucuronidase reaction product export des-isopropyl-dihydro-fluvastatin-tetranor
   des-isopropyl-dihydro-fluvastatin-tetranor [cytosol] => des-isopropyl-dihydro-fluvastatin-tetranor [extracellular space]

272. beta-glucuronidase reaction product export fluvastatin
   fluvastatin [cytosol] => fluvastatin [extracellular space]

273. transport of D-Glucuronate glucuronide-conjugate of 3-methoxy-acetaminophen
   glucuronide-conjugate of 3-methoxy-acetaminophen [extracellular space] => glucuronide-conjugate of 3-methoxy-acetaminophen [cytosol]
   Genes: 1091045.3.923_58.peg

274. transport of D-Glucuronate Galantamine Glucuronide
   Galantamine Glucuronide [extracellular space] => Galantamine Glucuronide [cytosol]
   Genes: 1091045.3.923_58.peg

275. beta-glucuronidase reaction product export Galantamine
   Galantamine [cytosol] => Galantamine [extracellular space]

276. transport of D-Glucuronate Gemfibrozil 1-O-Beta-Glucuronide
   Gemfibrozil 1-O-Beta-Glucuronide [extracellular space] => Gemfibrozil 1-O-Beta-Glucuronide [cytosol]
   Genes: 1091045.3.923_58.peg

277. transport of D-Glucuronate M3 Glucuronide
   M3 Glucuronide [extracellular space] => M3 Glucuronide [cytosol]
   Genes: 1091045.3.923_58.peg

278. beta-glucuronidase reaction product export Gemfibrozil M3 (Benzoic Acid Metabolite)
   Gemfibrozil M3 (Benzoic Acid Metabolite) [cytosol] => Gemfibrozil M3 (Benzoic Acid Metabolite) [extracellular space]

279. transport of D-Glucuronate M2 Glucuronide
   M2 Glucuronide [extracellular space] => M2 Glucuronide [cytosol]
   Genes: 1091045.3.923_58.peg

280. beta-glucuronidase reaction product export Gemfibrozil M2 (Benzyl Alcohol Metabolite)
   Gemfibrozil M2 (Benzyl Alcohol Metabolite) [cytosol] => Gemfibrozil M2 (Benzyl Alcohol Metabolite) [extracellular space]

281. transport of D-Glucuronate M1 Glucuronide
   M1 Glucuronide [extracellular space] => M1 Glucuronide [cytosol]
   Genes: 1091045.3.923_58.peg

282. beta-glucuronidase reaction product export Gemfibrozil M1 (4-Ring Hydroxylated Metabolite)
   Gemfibrozil M1 (4-Ring Hydroxylated Metabolite) [cytosol] => Gemfibrozil M1 (4-Ring Hydroxylated Metabolite) [extracellular space]

283. beta-glucuronidase reaction product export Gemfibrozil
   Gemfibrozil [cytosol] => Gemfibrozil [extracellular space]

284. transport of D-Glucuronate glucuronide-thiomethyl-acetaminophen conjugate
   glucuronide-thiomethyl-acetaminophen conjugate [extracellular space] => glucuronide-thiomethyl-acetaminophen conjugate [cytosol]
   Genes: 1091045.3.923_58.peg

285. transport of D-Glucuronate Hesperetin 3 7-Diglucuronide
   Hesperetin 3,7-Diglucuronide [extracellular space] => Hesperetin 3,7-Diglucuronide [cytosol]
   Genes: 1091045.3.923_58.peg

286. transport of D-Glucuronate Hesperetin 3-O-Glucuronide 7-Sulfate
   Hesperetin 3-O-Glucuronide 7-Sulfate [extracellular space] => Hesperetin 3-O-Glucuronide 7-Sulfate [cytosol]
   Genes: 1091045.3.923_58.peg

287. beta-glucuronidase reaction product export Hesperetin 3-O-Sulfate
   Hesperetin 3-O-Sulfate [cytosol] => Hesperetin 3-O-Sulfate [extracellular space]

288. transport of D-Glucuronate Hesperetin 7-O-Glucuronide 3-Sulfate
   Hesperetin 7-O-Glucuronide 3-Sulfate [extracellular space] => Hesperetin 7-O-Glucuronide 3-Sulfate [cytosol]
   Genes: 1091045.3.923_58.peg

289. beta-glucuronidase reaction product export Hesperetin 7-O-Sulfate
   Hesperetin 7-O-Sulfate [cytosol] => Hesperetin 7-O-Sulfate [extracellular space]

290. beta-glucuronidase reaction product export Hesperetin
   Hesperetin [cytosol] => Hesperetin [extracellular space]

291. transport of D-Glucuronate ibuprofen acyl glucuronide
   ibuprofen acyl glucuronide [extracellular space] => ibuprofen acyl glucuronide [cytosol]
   Genes: 1091045.3.923_58.peg

292. beta-glucuronidase reaction product export ibuprofen-S
   ibuprofen-S [cytosol] => ibuprofen-S [extracellular space]

293. transport of D-Glucuronate Indomethacin Glucuronide
   Indomethacin Glucuronide [extracellular space] => Indomethacin Glucuronide [cytosol]
   Genes: 1091045.3.923_58.peg

294. beta-glucuronidase reaction product export Indomethacin
   Indomethacin [cytosol] => Indomethacin [extracellular space]

295. transport of D-Glucuronate Indanyl Glucuronide M1
   Indanyl Glucuronide M1 [extracellular space] => Indanyl Glucuronide M1 [cytosol]
   Genes: 1091045.3.923_58.peg

296. beta-glucuronidase reaction product export Indinavir
   Indinavir [cytosol] => Indinavir [extracellular space]

297. transport of D-Glucuronate Isosorbide 5-Mononitrate 2-Beta-D-Glucuronide
   Isosorbide 5-Mononitrate 2-Beta-D-Glucuronide [extracellular space] => Isosorbide 5-Mononitrate 2-Beta-D-Glucuronide [cytosol]
   Genes: 1091045.3.923_58.peg

298. beta-glucuronidase reaction product export Isosorbide 5-Mononitrate
   Isosorbide 5-Mononitrate [cytosol] => Isosorbide 5-Mononitrate [extracellular space]

299. transport of D-Glucuronate Ketoprofen Glucuronide
   Ketoprofen Glucuronide [extracellular space] => Ketoprofen Glucuronide [cytosol]
   Genes: 1091045.3.923_58.peg

300. beta-glucuronidase reaction product export Ketoprofen (2-(3-Benzoylphenyl)Propionic Acid)
   Ketoprofen (2-(3-Benzoylphenyl)Propionic Acid) [cytosol] => Ketoprofen (2-(3-Benzoylphenyl)Propionic Acid) [extracellular space]

301. beta-glucuronidase reaction product export Losartan-E3174/ losartan-M6
   Losartan-E3174/ losartan-M6 [cytosol] => Losartan-E3174/ losartan-M6 [extracellular space]

302. transport of D-Glucuronate Losartan-N1-glucuronide
   Losartan-N1-glucuronide [extracellular space] => Losartan-N1-glucuronide [cytosol]
   Genes: 1091045.3.923_58.peg

303. transport of D-Glucuronate Losartan-M4 (glucuronide derivative)
   Losartan-M4 (glucuronide derivative) [extracellular space] => Losartan-M4 (glucuronide derivative) [cytosol]
   Genes: 1091045.3.923_58.peg

304. transport of D-Glucuronate Losartan-N2-glucuronide / Losartan-M7
   Losartan-N2-glucuronide / Losartan-M7 [extracellular space] => Losartan-N2-glucuronide / Losartan-M7 [cytosol]
   Genes: 1091045.3.923_58.peg

305. beta-glucuronidase reaction product export Losartan
   Losartan [cytosol] => Losartan [extracellular space]

306. transport of D-Glucuronate Midazolam-glucuronide
   Midazolam-Glucuronide [extracellular space] => Midazolam-Glucuronide [cytosol]
   Genes: 1091045.3.923_58.peg

307. transport of D-Glucuronate Midazolam Glucuronide
   Midazolam Glucuronide [extracellular space] => Midazolam Glucuronide [cytosol]
   Genes: 1091045.3.923_58.peg

308. beta-glucuronidase reaction product export Midazolam
   Midazolam [cytosol] => Midazolam [extracellular space]

309. transport of D-Glucuronate Misonidazole Glucuronide
   Misonidazole Glucuronide [extracellular space] => Misonidazole Glucuronide [cytosol]
   Genes: 1091045.3.923_58.peg

310. beta-glucuronidase reaction product export Misonidazole
   Misonidazole [cytosol] => Misonidazole [extracellular space]

311. transport of D-Glucuronate Morphine 3-Glucuronide
   Morphine 3-Glucuronide [extracellular space] => Morphine 3-Glucuronide [cytosol]
   Genes: 1091045.3.923_58.peg

312. transport of D-Glucuronate Morphine 6-Glucuronide
   Morphine 6-Glucuronide [extracellular space] => Morphine 6-Glucuronide [cytosol]
   Genes: 1091045.3.923_58.peg

313. beta-glucuronidase reaction product export Morphine
   Morphine [cytosol] => Morphine [extracellular space]

314. transport of D-Glucuronate Metronidazole Beta-D-Glucuronide
   Metronidazole Beta-D-Glucuronide [extracellular space] => Metronidazole Beta-D-Glucuronide [cytosol]
   Genes: 1091045.3.923_58.peg

315. beta-glucuronidase reaction product export Metronidazole
   Metronidazole [cytosol] => Metronidazole [extracellular space]

316. transport of D-Glucuronate Nisoldipine (M5) Glucuronide
   Nisoldipine (M5) Glucuronide [extracellular space] => Nisoldipine (M5) Glucuronide [cytosol]
   Genes: 1091045.3.923_58.peg

317. beta-glucuronidase reaction product export Nisoldipine (M5)
   Nisoldipine (M5) [cytosol] => Nisoldipine (M5) [extracellular space]

318. transport of D-Glucuronate Norverapamil Glucuronide
   Norverapamil Glucuronide [extracellular space] => Norverapamil Glucuronide [cytosol]
   Genes: 1091045.3.923_58.peg

319. beta-glucuronidase reaction product export Norverapamil
   Norverapamil [cytosol] => Norverapamil [extracellular space]

320. transport of D-Glucuronate N-Hydroxylated Phenacetin Glucuronide
   N-Hydroxylated Phenacetin Glucuronide [extracellular space] => N-Hydroxylated Phenacetin Glucuronide [cytosol]
   Genes: 1091045.3.923_58.peg

321. beta-glucuronidase reaction product export N-Hydroxylated Phenacetin
   N-Hydroxylated Phenacetin [cytosol] => N-Hydroxylated Phenacetin [extracellular space]

322. transport of D-Glucuronate O-Desmethylepigalantamine Glucuronide
   O-Desmethylepigalantamine Glucuronide [extracellular space] => O-Desmethylepigalantamine Glucuronide [cytosol]
   Genes: 1091045.3.923_58.peg

323. beta-glucuronidase reaction product export O-Desmethylepigalantamine
   O-Desmethylepigalantamine [cytosol] => O-Desmethylepigalantamine [extracellular space]

324. transport of D-Glucuronate O-Desmethylgalantamine Glucuronide
   O-Desmethylgalantamine Glucuronide [extracellular space] => O-Desmethylgalantamine Glucuronide [cytosol]
   Genes: 1091045.3.923_58.peg

325. beta-glucuronidase reaction product export O-Desmethylgalantamine
   O-Desmethylgalantamine [cytosol] => O-Desmethylgalantamine [extracellular space]

326. transport of D-Glucuronate Etravarine Monohydroxylated Glucuronide (M7)
   Etravarine Monohydroxylated Glucuronide (M7) [extracellular space] => Etravarine Monohydroxylated Glucuronide (M7) [cytosol]
   Genes: 1091045.3.923_58.peg

327. beta-glucuronidase reaction product export Etravarine Monohydroxylated (M1  M2  M3)
   Etravarine Monohydroxylated (M1, M2, M3) [cytosol] => Etravarine Monohydroxylated (M1, M2, M3) [extracellular space]

328. transport of D-Glucuronate Phenobarbital O-Glucuronide
   Phenobarbital O-Glucuronide [extracellular space] => Phenobarbital O-Glucuronide [cytosol]
   Genes: 1091045.3.923_58.peg

329. beta-glucuronidase reaction product export P-Hydroxyphenobarbital
   P-Hydroxyphenobarbital [cytosol] => P-Hydroxyphenobarbital [extracellular space]

330. transport of D-Glucuronate 3-(3-hydroxyphenyl)propionate glucuronide
   3-(3-Hydroxyphenyl)Propionate Glucuronide [extracellular space] => 3-(3-Hydroxyphenyl)Propionate Glucuronide [cytosol]
   Genes: 1091045.3.923_58.peg

331. beta-glucuronidase reaction product export 3-(3-hydroxyphenyl)propionate
   p-hydroxyphenylpropionic acid [cytosol] => p-hydroxyphenylpropionic acid [extracellular space]

332. transport of D-Glucuronate Phenacetin Glucuronide
   Phenacetin Glucuronide [extracellular space] => Phenacetin Glucuronide [cytosol]
   Genes: 1091045.3.923_58.peg

333. transport of D-Glucuronate Probenecid Acyl Beta-D-Glucuronide
   Probenecid Acyl Beta-D-Glucuronide [extracellular space] => Probenecid Acyl Beta-D-Glucuronide [cytosol]
   Genes: 1091045.3.923_58.peg

334. beta-glucuronidase reaction product export Probenecid
   Probenecid [cytosol] => Probenecid [extracellular space]

335. transport of D-Glucuronate Prontosil Glucuronide
   Prontosil Glucuronide [extracellular space] => Prontosil Glucuronide [cytosol]
   Genes: 1091045.3.923_58.peg

336. beta-glucuronidase reaction product export Prontosil
   Prontosil [cytosol] => Prontosil [extracellular space]

337. transport of D-Glucuronate Propranolol Glucuronide
   Propranolol Glucuronide [extracellular space] => Propranolol Glucuronide [cytosol]
   Genes: 1091045.3.923_58.peg

338. beta-glucuronidase reaction product export Propranolol
   Propranolol [cytosol] => Propranolol [extracellular space]

339. transport of D-Glucuronate Paroxetine Mii Glucuronide
   Paroxetine Mii Glucuronide [extracellular space] => Paroxetine Mii Glucuronide [cytosol]
   Genes: 1091045.3.923_58.peg

340. beta-glucuronidase reaction product export Paroxetine Mii
   Paroxetine Mii [cytosol] => Paroxetine Mii [extracellular space]

341. transport of D-Glucuronate Paroxetine Mi Glucuronide
   Paroxetine Mi Glucuronide [extracellular space] => Paroxetine Mi Glucuronide [cytosol]
   Genes: 1091045.3.923_58.peg

342. beta-glucuronidase reaction product export Paroxetine Mi
   Paroxetine Mi [cytosol] => Paroxetine Mi [extracellular space]

343. transport of D-Glucuronate pitavastatin-glucuronide
   pitavastatin-glucuronide [extracellular space] => pitavastatin-glucuronide [cytosol]
   Genes: 1091045.3.923_58.peg

344. beta-glucuronidase reaction product export pitavastatin
   pitavastatin [cytosol] => pitavastatin [extracellular space]

345. transport of D-Glucuronate pravastatin glucuronide
   pravastatin glucuronide [extracellular space] => pravastatin glucuronide [cytosol]
   Genes: 1091045.3.923_58.peg

346. beta-glucuronidase reaction product export pravastatin
   pravastatin [cytosol] => pravastatin [extracellular space]

347. transport of D-Glucuronate Lactam N-Glucuronide Of R406
   Lactam N-Glucuronide Of R406 [extracellular space] => Lactam N-Glucuronide Of R406 [cytosol]
   Genes: 1091045.3.923_58.peg

348. beta-glucuronidase reaction product export R406
   R406 [cytosol] => R406 [extracellular space]

349. transport of D-Glucuronate Glucuronide R529
   Glucuronide R529 [extracellular space] => Glucuronide R529 [cytosol]
   Genes: 1091045.3.923_58.peg

350. beta-glucuronidase reaction product export R529
   R529 [cytosol] => R529 [extracellular space]

351. Transport of regorafenib-glucuronide
   regorafenib-N-ß-glucuronide [extracellular space] => regorafenib-N-ß-glucuronide [cytosol]
   Genes: 1091045.3.923_58.peg

352. beta-glucuronidase reaction product export regorafenib
   Regorafenib [cytosol] => Regorafenib [extracellular space]

353. transport of D-Glucuronate Repaglinide Acyl-Beta-D-Glucuronide
   Repaglinide Acyl-Beta-D-Glucuronide [extracellular space] => Repaglinide Acyl-Beta-D-Glucuronide [cytosol]
   Genes: 1091045.3.923_58.peg

354. beta-glucuronidase reaction product export Repaglinide
   Repaglinide [cytosol] => Repaglinide [extracellular space]

355. transport of D-Glucuronate SKF 104557 Carbamyl Glucuronide
   SKF 104557 Carbamyl Glucuronide [extracellular space] => SKF 104557 Carbamyl Glucuronide [cytosol]
   Genes: 1091045.3.923_58.peg

356. beta-glucuronidase reaction product export SKF 104557  (N-Despropyl Ropinirole)
   SKF 104557 (N-Despropyl Ropinirole) [cytosol] => SKF 104557 (N-Despropyl Ropinirole) [extracellular space]

357. transport of D-Glucuronate SKF 96990 Glucuronide
   SKF 96990 Glucuronide [extracellular space] => SKF 96990 Glucuronide [cytosol]
   Genes: 1091045.3.923_58.peg

358. beta-glucuronidase reaction product export SKF 96990
   SKF 96990 [cytosol] => SKF 96990 [extracellular space]

359. transport of D-Glucuronate SKF 89124 Glucuronide
   SKF 89124 Glucuronide [extracellular space] => SKF 89124 Glucuronide [cytosol]
   Genes: 1091045.3.923_58.peg

360. beta-glucuronidase reaction product export Hydroxy Ropinirole
   Hydroxy Ropinirole [cytosol] => Hydroxy Ropinirole [extracellular space]

361. transport of D-Glucuronate rosuvastatin-glucuronide
   rosuvastatin-glucuronide [extracellular space] => rosuvastatin-glucuronide [cytosol]
   Genes: 1091045.3.923_58.peg

362. beta-glucuronidase reaction product export rosuvastatin
   rosuvastatin [cytosol] => rosuvastatin [extracellular space]

363. beta-glucuronidase reaction product export Sb-611855 (Intermediate Of M3)
   Sb-611855 (Intermediate Of M3) [cytosol] => Sb-611855 (Intermediate Of M3) [extracellular space]

364. beta-glucuronidase reaction product export Sb_Y (Intermediate Of M4)
   Sb_Y (Intermediate Of M4) [cytosol] => Sb_Y (Intermediate Of M4) [extracellular space]

365. transport of D-Glucuronate SCH 488128
   SCH 488128 [extracellular space] => SCH 488128 [cytosol]
   Genes: 1091045.3.923_58.peg

366. transport of D-Glucuronate SCH 57871 Glucuronide
   SCH 57871 Glucuronide [extracellular space] => SCH 57871 Glucuronide [cytosol]
   Genes: 1091045.3.923_58.peg

367. beta-glucuronidase reaction product export SCH 57871
   SCH 57871 [cytosol] => SCH 57871 [extracellular space]

368. transport of D-Glucuronate Nw 1689 Acyl Glucuronide
   Nw 1689 Acyl Glucuronide [extracellular space] => Nw 1689 Acyl Glucuronide [cytosol]
   Genes: 1091045.3.923_58.peg

369. beta-glucuronidase reaction product export Nw 1689 (N-Dealkylated Safinamide)
   Nw 1689 (N-Dealkylated Safinamide) [cytosol] => Nw 1689 (N-Dealkylated Safinamide) [extracellular space]

370. transport of D-Glucuronate Sulfathiazole Glucuronide
   Sulfathiazole Glucuronide [extracellular space] => Sulfathiazole Glucuronide [cytosol]
   Genes: 1091045.3.923_58.peg

371. beta-glucuronidase reaction product export Sulfathiazole
   Sulfathiazole [cytosol] => Sulfathiazole [extracellular space]

372. transport of D-Glucuronate simvastatin-acyl-glucuronide
   simvastatin-acyl-glucuronide [extracellular space] => simvastatin-acyl-glucuronide [cytosol]
   Genes: 1091045.3.923_58.peg

373. transport of D-Glucuronate 2-Sulfamoylacetylphenol Glucuronide
   2-Sulfamoylacetylphenol Glucuronide [extracellular space] => 2-Sulfamoylacetylphenol Glucuronide [cytosol]
   Genes: 1091045.3.923_58.peg

374. beta-glucuronidase reaction product export 2-Sulfamoylacetylphenol
   2-Sulfamoylacetylphenol [cytosol] => 2-Sulfamoylacetylphenol [extracellular space]

375. beta-glucuronidase reaction product export simvastatin dihydroxy acid form
   simvastatin dihydroxy acid form [cytosol] => simvastatin dihydroxy acid form [extracellular space]

376. transport of D-Glucuronate SN38 glucuronide
   SN38 glucuronide [extracellular space] => SN38 glucuronide [cytosol]
   Genes: 1091045.3.923_58.peg

377. beta-glucuronidase reaction product export SN-38 (active metabolite of irinotecan)
   SN-38 [cytosol] => SN-38 [extracellular space]

378. transport of D-Glucuronate Sulfinpyrazone Glucuronide
   Sulfinpyrazone Glucuronide [extracellular space] => Sulfinpyrazone Glucuronide [cytosol]
   Genes: 1091045.3.923_58.peg

379. transport of D-Glucuronate Sulfinpyrazone Sulfone Glucuronide
   Sulfinpyrazone Sulfone Glucuronide [extracellular space] => Sulfinpyrazone Sulfone Glucuronide [cytosol]
   Genes: 1091045.3.923_58.peg

380. beta-glucuronidase reaction product export Sulfinpyrazone Sulfone
   Sulfinpyrazone Sulfone [cytosol] => Sulfinpyrazone Sulfone [extracellular space]

381. beta-glucuronidase reaction product export Sulfinpyrazone
   Sulfinpyrazone [cytosol] => Sulfinpyrazone [extracellular space]

382. transport of D-Glucuronate Sitagliptin M3 (Ether Glucuronide Conjugate Of A Hydroxylated Derivative)
   Sitagliptin M3 (Ether Glucuronide Conjugate Of A Hydroxylated Derivative) [extracellular space] => Sitagliptin M3 (Ether Glucuronide Conjugate Of A Hydroxylated Derivative) [cytosol]
   Genes: 1091045.3.923_58.peg

383. transport of D-Glucuronate Sitagliptin M4 (N-Carbomyl Glucuronide Conjugate)
   Sitagliptin M4 (N-Carbomyl Glucuronide Conjugate) [extracellular space] => Sitagliptin M4 (N-Carbomyl Glucuronide Conjugate) [cytosol]
   Genes: 1091045.3.923_58.peg

384. beta-glucuronidase reaction product export Sitagliptin
   Sitagliptin [cytosol] => Sitagliptin [extracellular space]

385. transport of D-Glucuronate S-4-Hydroxywarfarin Glucuronate
   S-4-Hydroxywarfarin Glucuronate [extracellular space] => S-4-Hydroxywarfarin Glucuronate [cytosol]
   Genes: 1091045.3.923_58.peg

386. beta-glucuronidase reaction product export S-4-Hydroxywarfarin
   S-4-Hydroxywarfarin [cytosol] => S-4-Hydroxywarfarin [extracellular space]

387. transport of D-Glucuronate S-6-Hydroxywarfarin Glucuronate
   S-6-Hydroxywarfarin Glucuronate [extracellular space] => S-6-Hydroxywarfarin Glucuronate [cytosol]
   Genes: 1091045.3.923_58.peg

388. beta-glucuronidase reaction product export S-6-Hydroxywarfarin
   S-6-Hydroxywarfarin [cytosol] => S-6-Hydroxywarfarin [extracellular space]

389. transport of D-Glucuronate N-(2-Methyl-3-Chlorophenyl)-Anthranilic Acid
   N-(2-Methyl-3-Chlorophenyl)-Anthranilic Acid [extracellular space] => N-(2-Methyl-3-Chlorophenyl)-Anthranilic Acid [cytosol]
   Genes: 1091045.3.923_58.peg

390. transport of D-Glucuronate Troglitazone Glucuronide
   Troglitazone Glucuronide [extracellular space] => Troglitazone Glucuronide [cytosol]
   Genes: 1091045.3.923_58.peg

391. beta-glucuronidase reaction product export Troglitazone
   Troglitazone [cytosol] => Troglitazone [extracellular space]

392. beta-glucuronidase reaction product export thiomethyl-sulphoxide-conjugate-acetaminophen
   thiomethyl-sulphoxide-conjugate-acetaminophen [cytosol] => thiomethyl-sulphoxide-conjugate-acetaminophen [extracellular space]

393. beta-glucuronidase reaction product export Tolfenamic Acid 1A
   Tolfenamic Acid 1A [cytosol] => Tolfenamic Acid 1A [extracellular space]

394. beta-glucuronidase reaction product export Tolfenamic Acid 1B
   Tolfenamic Acid 1B [cytosol] => Tolfenamic Acid 1B [extracellular space]

395. beta-glucuronidase reaction product export Tolfenamic Acid 1X
   Tolfenamic Acid 1X [cytosol] => Tolfenamic Acid 1X [extracellular space]

396. beta-glucuronidase reaction product export Tolfenamic Acid 2A
   Tolfenamic Acid 2A [cytosol] => Tolfenamic Acid 2A [extracellular space]

397. beta-glucuronidase reaction product export Tolfenamic Acid 2
   Tolfenamic Acid 2 [cytosol] => Tolfenamic Acid 2 [extracellular space]

398. beta-glucuronidase reaction product export Tolfenamic Acid 3
   Tolfenamic Acid 3 [cytosol] => Tolfenamic Acid 3 [extracellular space]

399. beta-glucuronidase reaction product export Tolfenamic Acid 4
   Tolfenamic Acid 4 [cytosol] => Tolfenamic Acid 4 [extracellular space]

400. transport of D-Glucuronate N-(2-Hydroxymethyl-3-Chlorophenyl)-Anthranilic Acid
   N-(2-Hydroxymethyl-3-Chlorophenyl)-Anthranilic Acid [extracellular space] => N-(2-Hydroxymethyl-3-Chlorophenyl)-Anthranilic Acid [cytosol]
   Genes: 1091045.3.923_58.peg

401. transport of D-Glucuronate N-(2-Hydroxymethyl-3-Chloro-4-Hydroxyphenyl)-Anthranilic Acid
   N-(2-Hydroxymethyl-3-Chloro-4-Hydroxyphenyl)-Anthranilic Acid [extracellular space] => N-(2-Hydroxymethyl-3-Chloro-4-Hydroxyphenyl)-Anthranilic Acid [cytosol]
   Genes: 1091045.3.923_58.peg